KBase model GCF_001046955.1: Exchange and demand reactions
Organism: Marinovum algicola DG 898
96 reactions.

Boundary reactions, extracellular space, leaves the system: Gly-Gln; Menaquinone 8; Amylotriose; BET; Gly-Cys; L-Aspartate; Cytosine; Sulfoacetate; hexanesulfonate; Acetoacetate; Gly-Met; Taurine; Spermidine; Maltohexaose; L-Cysteate; gly-asp-L; Vitamin B12; Fumarate; Butyrate; Gly-Phe; Ornithine; Thyminose; Glycerol-3-phosphate; Isethionate; Thiamin; Hg2+; Maltose; 2-Demethylmenaquinol 8; MOPS; Ala-His; Uracil; Cys-Gly; Menaquinol 8; Ala-Gln; L-Valine; Cd2+; BIOT; Cbl; L-alanylglycine; Ala-Leu; L-Glutamate; L-Histidine; L-Arabinose; Pb; Allantoin; CO2; Succinate; Vitamin B12r; L-Arginine; Gly-Tyr; methanesulfonate; ala-L-asp-L; Gly-Leu; ala-L-glu-L; L-Lysine; Nitrate; gly-glu-L; met-L-ala-L; Xylose; L-Leucine; 4-Hydroxy-benzylalcohol; D-Ribose; gly-pro-L; PPi; Putrescine; L-Proline; ethanesulfonate; L-Isoleucine; XAN; butanesulfonate; Choline; Urea; ala-L-Thr-L; gly-asn-L; Citrate; 2-Demethylmenaquinone 8.
Boundary reactions, extracellular space, both ways: Ca2+; O2; H+; Sulfate; Mn2+; Cl-; fe3; K+; Co2+; Phosphate; Cu2+; Zn2+; Mg; D-Glucose; NH3; Na+; H2O.
Boundary reactions, cytosol, leaves the system: Biomass; glycogen(n-1); S-Adenosyl-4-methylthio-2-oxobutanoate.